4-hydroxyacetophenone degradation in an organism or community that the file does not name
Subsystem of Andres (Talon-Jost/SynCom), a genome-scale metabolic model of an organism or community that the file does not name. It holds 5 reactions and 26 genes.

1. 4-Hydroxymuconic-semialdehyde:NAD+ oxidoreductase, EC 1.2.1.61
   H2O + NAD + 4-Hydroxymuconic semialdehyde -> 2 H+ + NADH + Maleylacetate  (cytosol)
   Genes: gnl_DSMZ_unitig_0_quiver_consensus_1266793_1265327 or gnl_DSMZ_unitig_0_quiver_consensus_1271596_1270160 or gnl_DSMZ_unitig_0_quiver_consensus_2336076_2337554 or gnl_DSMZ_unitig_0_quiver_consensus_240763_242241 or gnl_DSMZ_unitig_0_quiver_consensus_2675802_2677316 or gnl_DSMZ_unitig_0_quiver_consensus_3129301_3130752 or gnl_DSMZ_unitig_0_quiver_consensus_3474543_3475964 or gnl_DSMZ_unitig_0_quiver_consensus_3929091_3930542 or gnl_DSMZ_unitig_0_quiver_consensus_398718_397255 or gnl_DSMZ_unitig_0_quiver_consensus_4062040_4060589 or gnl_DSMZ_unitig_0_quiver_consensus_4098407_4096932 or gnl_DSMZ_unitig_0_quiver_consensus_4192203_4190944 or gnl_DSMZ_unitig_0_quiver_consensus_4339104_4340543 or gnl_DSMZ_unitig_0_quiver_consensus_4456542_4457891 or gnl_DSMZ_unitig_0_quiver_consensus_5575893_5574460 or gnl_DSMZ_unitig_0_quiver_consensus_5932829_5931387 or gnl_DSMZ_unitig_0_quiver_consensus_6231957_6233459 or gnl_DSMZ_unitig_0_quiver_consensus_6529508_6530965 or gnl_DSMZ_unitig_0_quiver_consensus_6859512_6858040
   KEGG R05236; MetaNetX MNXR109412

2. 3-oxoadipate:NAD+ oxidoreductase, EC 1.3.1.32
   H+ + NADH + Maleylacetate -> NAD + 3-Oxoadipate  (cytosol)
   Genes: gnl_DSMZ_unitig_0_quiver_consensus_1266793_1265372 or gnl_DSMZ_unitig_0_quiver_consensus_1271623_1270190 or gnl_DSMZ_unitig_0_quiver_consensus_2336076_2337554 or gnl_DSMZ_unitig_0_quiver_consensus_240754_242169 or gnl_DSMZ_unitig_0_quiver_consensus_2675802_2677316 or gnl_DSMZ_unitig_0_quiver_consensus_3129301_3130752 or gnl_DSMZ_unitig_0_quiver_consensus_3474543_3475964 or gnl_DSMZ_unitig_0_quiver_consensus_3929091_3930542 or gnl_DSMZ_unitig_0_quiver_consensus_398718_397255 or gnl_DSMZ_unitig_0_quiver_consensus_4062040_4060589 or gnl_DSMZ_unitig_0_quiver_consensus_4098407_4096932 or gnl_DSMZ_unitig_0_quiver_consensus_4192404_4190944 or gnl_DSMZ_unitig_0_quiver_consensus_4339104_4340543 or gnl_DSMZ_unitig_0_quiver_consensus_4456542_4457891 or gnl_DSMZ_unitig_0_quiver_consensus_5575893_5574460 or gnl_DSMZ_unitig_0_quiver_consensus_5932829_5931387 or gnl_DSMZ_unitig_0_quiver_consensus_6231957_6233459 or gnl_DSMZ_unitig_0_quiver_consensus_6529508_6530965 or gnl_DSMZ_unitig_0_quiver_consensus_6859512_6858040 or gnl_DSMZ_unitig_0_quiver_consensus_839533_840981
   KEGG R02988; MetaNetX MNXR107871

3. 3-oxoadipate:NADP+ oxidoreductase, EC 1.3.1.32
   H+ + NADPH + Maleylacetate -> NADP + 3-Oxoadipate  (cytosol)
   Genes: gnl_DSMZ_unitig_0_quiver_consensus_1266793_1265372 or gnl_DSMZ_unitig_0_quiver_consensus_1271623_1270190 or gnl_DSMZ_unitig_0_quiver_consensus_2336076_2337554 or gnl_DSMZ_unitig_0_quiver_consensus_240754_242169 or gnl_DSMZ_unitig_0_quiver_consensus_2675802_2677316 or gnl_DSMZ_unitig_0_quiver_consensus_3129301_3130752 or gnl_DSMZ_unitig_0_quiver_consensus_3474543_3475964 or gnl_DSMZ_unitig_0_quiver_consensus_3929091_3930542 or gnl_DSMZ_unitig_0_quiver_consensus_398718_397255 or gnl_DSMZ_unitig_0_quiver_consensus_4062040_4060589 or gnl_DSMZ_unitig_0_quiver_consensus_4098407_4096932 or gnl_DSMZ_unitig_0_quiver_consensus_4192404_4190944 or gnl_DSMZ_unitig_0_quiver_consensus_4339104_4340543 or gnl_DSMZ_unitig_0_quiver_consensus_4456542_4457891 or gnl_DSMZ_unitig_0_quiver_consensus_5575893_5574460 or gnl_DSMZ_unitig_0_quiver_consensus_5932829_5931387 or gnl_DSMZ_unitig_0_quiver_consensus_6231957_6233459 or gnl_DSMZ_unitig_0_quiver_consensus_6529508_6530965 or gnl_DSMZ_unitig_0_quiver_consensus_6859512_6858040 or gnl_DSMZ_unitig_0_quiver_consensus_839533_840981
   KEGG R02989; MetaNetX MNXR107872

4. (4-hydroxyphenyl)ethan-1-one,NADPH:oxygen oxidoreductase (ester-forming), EC 1.14.13.84
   O2 + NADPH + 4'-Hydroxyacetophenone -> H2O + NADP + 4-Hydroxyphenylacetate  (cytosol)
   Genes: gnl_DSMZ_unitig_0_quiver_consensus_3187256_3185826 or gnl_DSMZ_unitig_0_quiver_consensus_4625437_4626852
   KEGG R06892; MetaNetX MNXR110620

5. maleylacetate reductase, EC 1.3.1.32
   H+ + NADH + 5-Methylmaleylacetate -> NAD + 2-Methyl-3-oxoadipate  (cytosol)
   Genes: gnl_DSMZ_unitig_0_quiver_consensus_1266793_1265372 or gnl_DSMZ_unitig_0_quiver_consensus_1271623_1270190 or gnl_DSMZ_unitig_0_quiver_consensus_2336076_2337554 or gnl_DSMZ_unitig_0_quiver_consensus_240754_242169 or gnl_DSMZ_unitig_0_quiver_consensus_2675802_2677316 or gnl_DSMZ_unitig_0_quiver_consensus_3129301_3130752 or gnl_DSMZ_unitig_0_quiver_consensus_3474543_3475964 or gnl_DSMZ_unitig_0_quiver_consensus_3929091_3930542 or gnl_DSMZ_unitig_0_quiver_consensus_398718_397255 or gnl_DSMZ_unitig_0_quiver_consensus_4062040_4060589 or gnl_DSMZ_unitig_0_quiver_consensus_4098407_4096932 or gnl_DSMZ_unitig_0_quiver_consensus_4192404_4190944 or gnl_DSMZ_unitig_0_quiver_consensus_4339104_4340543 or gnl_DSMZ_unitig_0_quiver_consensus_4456542_4457891 or gnl_DSMZ_unitig_0_quiver_consensus_5575893_5574460 or gnl_DSMZ_unitig_0_quiver_consensus_5932829_5931387 or gnl_DSMZ_unitig_0_quiver_consensus_6231957_6233459 or gnl_DSMZ_unitig_0_quiver_consensus_6529508_6530965 or gnl_DSMZ_unitig_0_quiver_consensus_6859512_6858040 or gnl_DSMZ_unitig_0_quiver_consensus_839533_840981